Reactions with no subsystem in an organism or community that the file does not name (part 3 of 6)
Subsystem of Taibaiella (asaldivar93/cobra), a genome-scale metabolic model of an organism or community that the file does not name. It holds 1169 reactions and 2644 genes.

356. _RXN_2424_Tala
   3'-phosphoadenosine 5'-{3-[(3R)-4-({3-[(2-{[(3Z)-5-carboxypent-3-enoyl]sulfanyl}ethyl)amino]-3-oxopropyl}amino)-3-hydroxy-2,2-dimethyl-4-oxobutyl] dihydrogen diphosphate} ⇌ (E)-3,4-dehydroadipoyl-CoA  (cytosol)

357. _RXN_2425_Tala
   (E)-3,4-dehydroadipoyl-CoA + H2O ⇌ (3S)-3-Hydroxyadipyl-CoA  (cytosol)
   Genes: G-12264

358. _RXN0_6512_Tala
   3-oxo-5,6-dehydrosuberyl-CoA + CoA ⇌ (E)-3,4-dehydroadipoyl-CoA + Acetyl-CoA  (cytosol)
   Genes: G-12263 or HS00752 or YIL160C or G6718

359. _MALYL_COA_LYASE_RXN_Tala
   (3S)-3-Carboxy-3-hydroxypropanoyl-CoA ⇌ Glyoxylate + Acetyl-CoA  (cytosol)
   Genes: G-2882 or G-10359 or G-10372 or G-12545 or G-54992 or G-12554

360. _RXN_7743_Tala
   Acetyl-CoA + Pyruvate + H2O → PROTON cy + (2R)-2-Hydroxy-2-methylbutanedioate + CoA  (cytosol)
   Genes: G-9230 or G-9235

361. _R_2_METHYLMALATE_DEHYDRATASE_RXN_Tala
   (2R)-2-Hydroxy-2-methylbutanedioate ⇌ Citraconate + H2O  (cytosol)
   Genes: G-9233 or G-9232 or G-10404 or G-10403

362. _RXN_7744_Tala
   Citraconate + H2O ⇌ D-erythro-3-Methylmalate  (cytosol)
   Genes: G-9233 or G-9232 or G-10404 or G-10403

363. _RXN_7745_Tala
   D-erythro-3-Methylmalate + NAD+ → 2-Oxobutanoate + CO2 + NADH  (cytosol)
   Genes: G-9234 or G-10405

364. _HYDROXYPYRUVATE_REDUCTASE_RXN_Tala
   Hydroxypyruvate + NADH + PROTON cy ⇌ (R)-Glycerate + NAD+  (cytosol)
   Genes: G-2881 or G-3341 or HS06275 or AT1G12550 or AT1G79870

365. _GKI_RXN_Tala
   (R)-Glycerate + ATP → PROTON cy + D-Glycerate 2-phosphate + ADP  (cytosol)
   Genes: G-80400 or G-3281 or G-11773 or G6283 or EG11175

366. _GLYCERATE_DEHYDROGENASE_RXN_Tala
   PROTON cy + Hydroxypyruvate + NADH ⇌ (R)-Glycerate + NAD+  (cytosol)
   Genes: AT1G68010

367. _GLY3KIN_RXN_Tala
   (R)-Glycerate + ATP → PROTON cy + 3-Phospho-D-glycerate + ADP  (cytosol)
   Genes: AT1G80380 Closed in the default model.

368. _BM_Intracellular_Metabolites_Tala
   1e-06 D-Ribose 5-phosphate + 1e-06 1,6-di-O-phosphono-beta-D-fructofuranose + 3e-06 Beta-D-Fructose 6-phosphate + 3e-06 Glyceraldehyde 3-phosphate + 1.5e-07 6-Phospho-D-gluconate + 3e-09 2-Dehydro-3-deoxy-D-gluconate 6-phosphate + 6e-06 3-Phospho-D-glycerate + 5e-06 Phosphoenolpyruvate + 1.5e-05 Pyruvate + 1e-07 Acetyl-CoA + 2e-06 Succinate + 4e-06 L-Malate + 1e-06 Fumarate + 1e-06 Citrate + 1e-06 (R)-Glycerate + 2.9e-05 Diphosphate → Intracellular_Metabolites  (cytosol)

369. _DIAMINOPIMELATE_DEHYDROGENASE_RXN_Tala
   (2S)-2-amino-6-oxoheptanedioic acid + Ammonia + NADPH + PROTON cy ⇌ Meso-2,6-Diaminoheptanedioate + NADP+ + H2O  (cytosol)
   Genes: G-5087 or G-5101

370. _UDP_NACMURALGLDAPLIG_RXN_Tala
   OJZCATPXPWFLHF-HPUCEMLMSA-N + Meso-2,6-Diaminoheptanedioate + ATP ⇌ PROTON cy + UDP-N-acetylmuramoyl-L-alanyl-D-gamma-glutamyl-meso-2,6-diaminopimelate + Phosphate + ADP  (cytosol)
   Genes: G185E-6366 or EG10621

371. _RXN_4821_Tala
   PROTON cy + (2S)-2,3,4,5-tetrahydropyridine-2,6-dicarboxylate + H2O → (2S)-2-amino-6-oxoheptanedioic acid  (cytosol)

372. _RXN_7746_Tala
   PROTON cy + (2S)-2-methyl-3-oxobutanedioic acid → 2-Oxobutanoate + CO2  (cytosol)

373. _2_OXOBUTYRATE_SYNTHASE_RXN_Tala
   CO2 + Propanoyl-CoA + PROTON cy + 2 Reduced ferredoxin → 2-Oxobutanoate + CoA + 2 Oxidized ferredoxin  (cytosol)
   Genes: G-9244

374. _2139_RXN_Tala
   N2-Acetyl-L-ornithine + Carbamoyl phosphate ⇌ PROTON cy + (2S)-2-(acetylamino)-5-[(aminocarbonyl)amino]pentanoic acid + Phosphate  (cytosol)
   Genes: G-9346

375. _RXN_7933_Tala
   (2S)-2-(acetylamino)-5-[(aminocarbonyl)amino]pentanoic acid + H2O → L-Citrulline + Acetate  (cytosol)
   Genes: G-9347

376. _COBALAMIN5PSYN_RXN_Tala
   Adenosine-GDP-cobinamide + N1-(5-Phospho-alpha-D-ribosyl)-5,6-dimethylbenzimidazole ⇌ AdoCbl-5'P + GMP + PROTON cy  (cytosol)
   Genes: G-10053 or G-503 or G-11345 or EG12150

377. _RXN_8770_Tala
   AdoCbl-5'P + H2O ⇌ Adenosylcobalamin + Phosphate  (cytosol)
   Genes: G-10054 or G-11342 or G-11341 or G6349

378. _RXN_7609_Tala
   GMP + H2O → Guanosine + Phosphate  (cytosol)
   Genes: HS01216 or G3O-30218 or G7742

379. _RXN0_5199_Tala
   Guanosine + Phosphate ⇌ Guanine + Alpha-D-Ribose 1-phosphate  (cytosol)
   Genes: HS02151 or G-44360 or G85 or EG10222 or EG12159

380. _GUANINE_DEAMINASE_RXN_Tala
   PROTON cy + H2O + Guanine → Ammonia + Xanthine  (cytosol)
   Genes: HS04276 or G-17949 or G7502

381. _RXN0_901_Tala
   Xanthine + NAD+ + H2O → Urate + NADH + PROTON cy  (cytosol)
   Genes: G-11600 or AT4G34890 or G-10707 or HS08270 or G7487 or G7486 or G7485

382. _KYNURENINE_3_MONOOXYGENASE_RXN_Tala
   L Kynurenine + O2 + NADPH + PROTON cy → 3 Hydroxy L kynurenine + H2O + NADP+  (cytosol)
   Genes: YBL098W or HS04082 or G-44444

383. _3_HYDROXY_KYNURENINASE_RXN_Tala
   3 Hydroxy L kynurenine + H2O → PROTON cy + 3 Hydroxyanthranilate + L-Alanine  (cytosol)
   Genes: YLR231C or G-11454 or HS03952

384. _113116_RXN_Tala
   3 Hydroxyanthranilate + O2 → (E,E)-2-amino-3-(3-oxoprop-1-enyl)but-2-enedioate  (cytosol)
   Genes: YJR025C or G-10161 or HS08749 or G-12004

385. _RXN_5721_Tala
   (E,E)-2-amino-3-(3-oxoprop-1-enyl)but-2-enedioate → Quinolinate + H2O + PROTON cy  (cytosol)

386. _27713_RXN_Tala
   PROTON cy + 1-O-phosphono-alpha-D-mannopyranose + GTP ⇌ GDP-D-mannose + Diphosphate  (cytosol)
   Genes: AT2G39770 or G-10182 or G-10184 or G-10181 or EG10161

387. _GDPMANDEHYDRA_RXN_Tala
   GDP-D-mannose → GDP-4-dehydro-6-deoxy-D-mannose + H2O  (cytosol)
   Genes: AT3G51160 or G-9848 or G-9852 or G-10340 or G-10345 or G-43700 or EG11787

388. _GDP_6_DEOXY_D_TALOSE_4_DEHYDROGENASE_RXN_Tala
   GDP-4-dehydro-6-deoxy-D-mannose + NADH + PROTON cy ⇌ GDP-6-deoxy-D-talose + NAD+  (cytosol)
   Genes: G-10341

389. _GDP_4_DEHYDRO_D_RHAMNOSE_REDUCTASE_RXN_Tala
   GDP-4-dehydro-6-deoxy-D-mannose + NADH + PROTON cy ⇌ GDP-6-deoxy-D-mannose + NAD+  (cytosol)
   Genes: G-9851 or G-9853

390. _RXN_8953_Tala
   GDP-4-dehydro-6-deoxy-D-mannose + L-Glutamate ⇌ GDP-4-amino-4,6-dideoxy-alpha-D-mannose(1-) + 2-Oxoglutarate  (cytosol)
   Genes: G-10346

391. _BRANCHED_CHAINAMINOTRANSFERVAL_RXN_Tala
   L-Glutamate + 3-Methyl-2-oxobutanoate ⇌ L-Valine + 2-Oxoglutarate  (cytosol)
   Genes: G-9096 or YHR208W or G-9241 or EG10497

392. _ORNITHINE_GLU_AMINOTRANSFERASE_RXN_Tala
   Ornithine + 2-Oxoglutarate ⇌ L-Glutamate + L-Glutamate 5-semialdehyde  (cytosol)
   Genes: G-277 or G-5882 or HS00832 or YLR438W or G-8985 or G-14643 or AT5G46180

393. _RXN_12234_Tala
   CPD-13162 + L-Glutamate → CPD-13163 + 2-Oxoglutarate  (cytosol)
   Genes: G-12619

394. _RXN_10814_Tala
   2-oxo-3-phenylpropanoate + L-Glutamate ⇌ L-Phenylalanine + 2-Oxoglutarate  (cytosol)
   Genes: G-11507 or G-17922 or G-17921 or YGL202W or G-276 or G-272 or EG11040 or EG10096 or EG10497

395. _ASPAMINOTRANS_RXN_Tala
   Oxaloacetate + L-Glutamate ⇌ 1-deoxy-1-(N6-lysino)-D-fructose + 2-Oxoglutarate  (cytosol)
   Genes: G-9576 or G-9912 or G-9913 or YLR027C or G-9927 or G-9928 or G-12236 or G-15379 or EG10096

396. _GLUTAMATE_SYNTHASE_FERREDOXIN_RXN_Tala
   2-Oxoglutarate + L-Glutamine + 2 PROTON cy + 2 Reduced ferredoxin → 2 L-Glutamate + 2 Oxidized ferredoxin  (cytosol)
   Genes: SYNPCC7942_0890 or AT5G04140

397. _L_GLN_FRUCT_6_P_AMINOTRANS_RXN_Tala
   Beta-D-Fructose 6-phosphate + L-Glutamine ⇌ D-Glucosamine 6-phosphate + L-Glutamate  (cytosol)
   Genes: G-10016 or HS09974 or G-10018 or G-12599 or G-12600 or G-14914 or AT3G24090 or G-58748 or EG10382

398. _54210_RXN_Tala
   D-Glucosamine 6-phosphate ⇌ D-Glucosamine 1-phosphate  (cytosol)
   Genes: EG11553 or G-58750 or G-12601

399. _RXN_12231_Tala
   PROTON cy + D-Glucosamine 1-phosphate + GTP ⇌ CPD-13160 + Diphosphate  (cytosol)
   Genes: G-12602

400. _RXN_12232_Tala
   CPD-13160 + Acetyl-CoA ⇌ PROTON cy + CPD-13161 + CoA  (cytosol)
   Genes: G-12615

401. _RXN_12233_Tala
   CPD-13161 → CPD-13162 + H2O  (cytosol)
   Genes: G-12617

402. _OROTPDECARB_RXN_Tala
   PROTON cy + Orotidine 5'-phosphate → CO2 + UMP  (cytosol)
   Genes: AT3G54470 or BSU15550 or YEL021W or EG10809

403. _RXN_12002_Tala
   ATP + UMP ⇌ ADP + UDP  (cytosol)
   Genes: HS08663 or AT5G26667 or YKL024C or EG11539

404. _URIDINEKIN_RXN_Tala
   Uridine + ATP ⇌ PROTON cy + UMP + ADP  (cytosol)
   Genes: AT5G40870 or HS05429 or HS07003 or YNR012W or EG11701

405. _DIHYDROOROT_RXN_Tala
   PROTON cy + N-Carbamoyl-L-aspartate ⇌ (S)-Dihydroorotate + H2O  (cytosol)
   Genes: HS01483 or BSU15500 or YLR420W or EG10806

406. _ASPCARBTRANS_RXN_Tala
   1-deoxy-1-(N6-lysino)-D-fructose + Carbamoyl phosphate ⇌ PROTON cy + N-Carbamoyl-L-aspartate + Phosphate  (cytosol)
   Genes: G-209 or HS01483 or AT3G20330 or BSU15490 or YJL130C or EG10811 or EG10805

407. _RXN_5901_Tala
   Acetoacetyl-CoA + NADPH + PROTON cy → (3R)-3-Hydroxybutanoyl-CoA + NADP+  (cytosol)
   Genes: G-9969 or G-10357 or G-14621

408. _3_HYDROXBUTYRYL_COA_DEHYDRATASE_RXN_Tala
   (3R)-3-Hydroxybutanoyl-CoA ⇌ Crotonoyl-CoA + H2O  (cytosol)
   Genes: G6708

409. _RXN_8957_Tala
   Crotonoyl-CoA + CO2 + NADPH → (2S)-2-ethylmalonyl-CoA + NADP+  (cytosol)
   Genes: G-10363 or G-54993

410. _RXN_16391_Tala
   (2S)-2-ethylmalonyl-CoA → (2R)-ethylmalonyl-CoA  (cytosol)
   Genes: G-43891

411. _RXN_8958_Tala
   (2R)-ethylmalonyl-CoA → (2S)-methylsuccinyl-CoA  (cytosol)
   Genes: G-43890

412. _RXN_8959_Tala
   (2S)-methylsuccinyl-CoA + ETF-Oxidized + PROTON cy → 2-methylfumaroyl-CoA + ETF-Reduced  (cytosol)
   Genes: G-43889

413. _RXN_8960_Tala
   2-methylfumaroyl-CoA + H2O ⇌ L-erythro-3-methylmalyl-CoA  (cytosol)
   Genes: G-10358 or G-12550 or G-15079

414. _RXN_8961_Tala
   L-erythro-3-methylmalyl-CoA ⇌ Glyoxylate + Propanoyl-CoA  (cytosol)
   Genes: G-10359 or G-10372 or G-12545 or G-54992

415. _RXN0_268_Tala
   Propanoyl-CoA + Succinate ⇌ CH3-CH2-COO(-) + Succinyl-CoA  (cytosol)
   Genes: G-17807 or G7517

416. _PROPIONATE__COA_LIGASE_RXN_Tala
   CoA + CH3-CH2-COO(-) + ATP → Propanoyl-CoA + Diphosphate + AMP  (cytosol)
   Genes: G-478 or G-10393 or G6200 or EG11448 Closed in the default model.

417. _PTAALT_RXN_Tala
   Propanoyl-CoA + Phosphate ⇌ Propanoyl phosphate + CoA  (cytosol)
   Genes: STM2047 or EG20173

418. _PROPKIN_RXN_Tala
   ADP + Propanoyl phosphate → ATP + CH3-CH2-COO(-)  (cytosol)
   Genes: STM2057 or EG10027 or EG11172

419. _PROPIONYL_COA_CARBOXY_RXN_Tala
   ATP + Propanoyl-CoA + Bicarbonate → PROTON cy + (S)-Methylmalonyl-CoA + Phosphate + ADP  (cytosol)
   Genes: G-6602 or G-6601 or G-10361 or G-10360 or G-10369 or G-10368 or G-10367 or G-10474 or G-10475 or G-10476 or G-12553 or G-15070 or G-15071 or HS03736 or HS10893

420. _METHYLMALONYL_COA_EPIM_RXN_Tala
   (R)-Methylmalonyl-CoA ⇌ (S)-Methylmalonyl-CoA  (cytosol)
   Genes: G-9956 or G-10485 or G-15072 or HS13124 or G-43891

421. _RXN_9224_Tala
   2-[(2E,6E,10E,14E,18E,22E)-3,7,11,15,19,23,27-heptamethyloctacosa-2,6,10,14,18,22,26-heptaen-1-yl]phenol + O2 + NADPH + PROTON cy → 2-heptaprenyl-6-hydroxyphenol + H2O + NADP+  (cytosol)

422. _RXN_9223_Tala
   PROTON cy + 3-[(2E,6E,10E,14E,18E,22E)-3,7,11,15,19,23,27-heptamethyloctacosa-2,6,10,14,18,22,26-heptaen-1-yl]-4-hydroxybenzoic acid → 2-[(2E,6E,10E,14E,18E,22E)-3,7,11,15,19,23,27-heptamethyloctacosa-2,6,10,14,18,22,26-heptaen-1-yl]phenol + CO2  (cytosol)

423. _RXN_9226_Tala
   2-[(2E,6E,10E,14E,18E,22E)-3,7,11,15,19,23,27-heptamethyloctacosa-2,6,10,14,18,22,26-heptaen-1-yl]-6-methoxyphenol + O2 + NADPH + PROTON cy → 2-[(2E,6E,10E,14E,18E,22E)-3,7,11,15,19,23,27-heptamethyloctacosa-2,6,10,14,18,22,26-heptaen-1-yl]-6-methoxybenzene-1,4-diol + H2O + NADP+  (cytosol)

424. _RXN_9238_Tala
   3-nonaprenyl-4-hydroxybenzoic acid + PROTON cy → 2-[(2E,6E,10E,14E,18E,22E,26E,30E)-3,7,11,15,19,23,27,31,35-nonamethylhexatriaconta-2,6,10,14,18,22,26,30,34-nonaen-1-yl]phenol + CO2  (cytosol)

425. _RXN_9239_Tala
   2-[(2E,6E,10E,14E,18E,22E,26E,30E)-3,7,11,15,19,23,27,31,35-nonamethylhexatriaconta-2,6,10,14,18,22,26,30,34-nonaen-1-yl]phenol + O2 + NADPH + PROTON cy → 2-nonaprenyl-6-hydroxyphenol + H2O + NADP+  (cytosol)
   Genes: G-55023

426. _RXN_9241_Tala
   2-methoxy-6-(all-trans-nonaprenyl)phenol + O2 + NADPH + PROTON cy → 2-methoxy-6-[(2E,6E,10E,14E,18E,22E,26E,30E)-3,7,11,15,19,23,27,31,35-nonamethylhexatriaconta-2,6,10,14,18,22,26,30,34-nonaen-1-yl]benzene-1,4-diol + H2O + NADP+  (cytosol)
   Genes: G-55023

427. _RXN_9232_Tala
   2-[(2E,6E,10E,14E,18E,22E,26E,30E,34E)-3,7,11,15,19,23,27,31,35,39-decamethyltetraconta-2,6,10,14,18,22,26,30,34,38-decaen-1-yl]phenol + O2 + NADPH + PROTON cy → 2-decaprenyl-6-hydroxyphenol + H2O + NADP+  (cytosol)
   Genes: G-55029

428. _RXN_9231_Tala
   PROTON cy + 3-Decaprenyl-4-hydroxybenzoate → 2-[(2E,6E,10E,14E,18E,22E,26E,30E,34E)-3,7,11,15,19,23,27,31,35,39-decamethyltetraconta-2,6,10,14,18,22,26,30,34,38-decaen-1-yl]phenol + CO2  (cytosol)
   Genes: G-55026

429. _RXN_9234_Tala
   2-[(2E,6E,10E,14E,18E,22E,26E,30E,34E)-3,7,11,15,19,23,27,31,35,39-decamethyltetraconta-2,6,10,14,18,22,26,30,34,38-decaen-1-yl]-6-methoxyphenol + O2 + NADPH + PROTON cy → 2-[(2E,6E,10E,14E,18E,22E,26E,30E,34E)-3,7,11,15,19,23,27,31,35,39-decamethyltetraconta-2,6,10,14,18,22,26,30,34,38-decaen-1-yl]-6-methoxybenzene-1,4-diol + H2O + NADP+  (cytosol)
   Genes: G-55029

430. _H2PTERIDINEPYROPHOSPHOKIN_RXN_Tala
   6-hydroxymethyl dihydropterin + ATP ⇌ PROTON cy + 6-hydroxymethyl-dihydropterin pyrophosphate + AMP  (cytosol)
   Genes: G-6819 or G-15929 or G-34502 or EG11374

431. _H2PTEROATESYNTH_RXN_Tala
   6-hydroxymethyl-dihydropterin pyrophosphate + 4-Aminobenzoate → 4-{[(2-amino-4-oxo-3,4,7,8-tetrahydropteridin-6-yl)methyl]amino}benzoate + Diphosphate  (cytosol)
   Genes: G-6819 or G-34502 or EG50011

432. _SHIKIMATE_5_DEHYDROGENASE_RXN_Tala
   PROTON cy + 3-Dehydroshikimate + NADPH → Shikimate + NADP+  (cytosol)
   Genes: G-282 or YDR127W or AT3G06350 or G-34510 or EG10077

433. _SHIKIMATE_KINASE_RXN_Tala
   Shikimate + ATP → PROTON cy + Shikimate 5-phosphate + ADP  (cytosol)
   Genes: G-283 or YDR127W or AT2G21940 or AT4G39540 or G-34509 or EG10081 or EG10082

434. _DALADALALIG_RXN_Tala
   ATP + 2 D-Alanine ⇌ ADP + D-Alanyl-D-alanine + PROTON cy + Phosphate  (cytosol)
   Genes: G185E-7236 or G-11847 or EG10214 or EG10213

435. _UDP_NACMURALGLDAPAALIG_RXN_Tala
   UDP-N-acetylmuramoyl-L-alanyl-D-gamma-glutamyl-meso-2,6-diaminopimelate + D-Alanyl-D-alanine + ATP ⇌ PROTON cy + UDP-N-acetylmuramoyl-L-alanyl-D-glutamyl-meso-2,6-diaminopimeloyl-D-alanyl-D-alanine + Phosphate + ADP  (cytosol)
   Genes: G185E-6365 or EG10622

436. _PHOSNACMURPENTATRANS_RXN_Tala
   UDP-N-acetylmuramoyl-L-alanyl-D-glutamyl-meso-2,6-diaminopimeloyl-D-alanyl-D-alanine + (2Z,6Z,10Z,14Z,18Z,22Z,26Z,30Z,34E,38E)-3,7,11,15,19,23,27,31,35,39,43-undecamethyltetratetraconta-2,6,10,14,18,22,26,30,34,38,42-undecaen-1-yl phosphate ⇌ Undecaprenyl-diphospho-N-acetylmuramoyl-L-alanyl-D-glutamyl-meso-2,6-diaminopimeloyl-D-alanyl-D-alanine + UMP  (cytosol)
   Genes: EG10604

437. _NACGLCTRANS_RXN_Tala
   Undecaprenyl-diphospho-N-acetylmuramoyl-L-alanyl-D-glutamyl-meso-2,6-diaminopimeloyl-D-alanyl-D-alanine + UDP-N-acetyl-D-glucosamine ⇌ PROTON cy + C6 + UDP  (cytosol)
   Genes: EG10623

438. _RXN_11363_Tala
   PROTON cy + 1-O-phosphonato-D-glycero-alpha-D-manno-heptopyranose + GTP ⇌ GDP-D-glycero-alpha-D-manno-heptose + Diphosphate  (cytosol)
   Genes: G-11952

439. _RXN_11364_Tala
   D-Glycero-D-manno-heptose 7-phosphate + ATP ⇌ (5R)-5-[(1R)-1-hydroxy-2-(phosphonooxy)ethyl]-1-O-phosphono-alpha-D-lyxopyranose + ADP + PROTON cy  (cytosol)
   Genes: G-11951

440. _RXN_11365_Tala
   (5R)-5-[(1R)-1-hydroxy-2-(phosphonooxy)ethyl]-1-O-phosphono-alpha-D-lyxopyranose + H2O → 1-O-phosphonato-D-glycero-alpha-D-manno-heptopyranose + Phosphate  (cytosol)
   Genes: G-11950

441. _111127_RXN_Tala
   (4S)-4,6-Dihydroxy-2,5-dioxohexanoate + NADH + PROTON cy ⇌ 2-Dehydro-3-deoxy-D-gluconate + NAD+  (cytosol)
   Genes: G-12012 or G-43934 or G-44176 or EG12361

442. _41186_RXN_Tala
   PROTON cy + L-2,4-Diaminobutanoate → 1,3-DIAMINOPROPANE + CO2  (cytosol)
   Genes: G-11912 or G-9 or G-12135 or G-58272

443. _RXN_11565_Tala
   L-Aspartate 4-semialdehyde + 1,3-DIAMINOPROPANE + NADPH + PROTON cy → (2S)-2-ammonio-4-[(3-ammoniopropyl)ammonio]butanoate + NADP+ + H2O  (cytosol)
   Genes: G-12133 or G-55123

444. _RXN_9380_Tala
   PROTON cy + (2S)-2-ammonio-4-[(3-ammoniopropyl)ammonio]butanoate → 1,7-diamino-4-azaheptane + CO2  (cytosol)
   Genes: G-10629 or G-12134 or G-12136

445. _RXN0_4022_Tala
   7-cyano-7-carbaguanine + 2 NADPH + 3 PROTON cy ⇌ 7-aminomethyl-7-deazaguanine + 2 NADP+  (cytosol)
   Genes: G7452

446. _RXN0_1321_Tala
   Guanine34-in-tRNAs + 7-aminomethyl-7-deazaguanine ⇌ a 7-aminomethyl-7-deazaguanine at position 34 of a tRNA containing GUN anticodon + Guanine  (cytosol)
   Genes: G12WB-2962 or EG10996

447. _DEOXYGUANPHOSPHOR_RXN_Tala
   Deoxyguanosine + Phosphate ⇌ Guanine + 2-Deoxy-alpha-D-ribose 1-phosphate  (cytosol)
   Genes: HS02151 or EG10222

448. _DEOXYINOPHOSPHOR_RXN_Tala
   Deoxyinosine + Phosphate ⇌ Hypoxanthine + 2-Deoxy-alpha-D-ribose 1-phosphate  (cytosol)
   Genes: HS02151 or EG10222

449. _RXN_7682_Tala
   Hypoxanthine + NAD+ + H2O → Xanthine + NADH + PROTON cy  (cytosol)
   Genes: AT4G34890 or G-11600 or HS08270 or G7487 or G7486 or G7485

450. _RXN_12093_Tala
   7-deaza-7-carboxyguanine + Ammonia + ATP ⇌ PROTON cy + 7-cyano-7-carbaguanine + ADP + Phosphate + H2O  (cytosol)
   Genes: BSU13720 or G6245

451. _RXN0_6575_Tala
   PROTON cy + 6-carboxy-5,6,7,8-tetrahydropterin → 7-deaza-7-carboxyguanine + Ammonia  (cytosol)
   Genes: BSU13740

452. _RXN_12235_Tala
   CPD-13163 + Acetyl-CoA ⇌ PROTON cy + GDP-2,4-diacetamido-2,4,6-trideoxy-alpha-D-glucopyranose(2-) + CoA  (cytosol)
   Genes: G-12620

453. _RXN_12236_Tala
   GDP-2,4-diacetamido-2,4,6-trideoxy-alpha-D-glucopyranose(2-) + H2O → 2,4-diacetamido-2,4,6-trideoxy-alpha-D-mannopyranose + GDP + PROTON cy  (cytosol)
   Genes: G-12621

454. _RXN_12238_Tala
   2,4-diacetamido-2,4,6-trideoxy-alpha-D-mannopyranose + Phosphoenolpyruvate + H2O → (6S)-5-acetamido-6-[(1R,2R)-1-acetamido-2-hydroxypropyl]-3,5-dideoxy-alpha-L-threo-hex-2-ulopyranosonate + Phosphate  (cytosol)
   Genes: G-12622 or G-15417

455. _RXN_12239_Tala
   CTP + (6S)-5-acetamido-6-[(1R,2R)-1-acetamido-2-hydroxypropyl]-3,5-dideoxy-alpha-L-threo-hex-2-ulopyranosonate → CMP-N,N-diacetyllegionaminate + Diphosphate  (cytosol)
   Genes: G-12623 or G-15418

456. _RXN_9789_Tala
   Thi-S + ATP + PROTON cy ⇌ Adenylated-ThiS-Proteins + Diphosphate  (cytosol)
   Genes: BSU11700 or EG11587

457. _RXN_9788_Tala
   Adenylated-ThiS-Proteins + 2 Reduced ferredoxin + Sulfurylated-ThiI → AMP + 2 Oxidized ferredoxin + Sulfur-Carrier-Proteins-ThiI + Thiocarboxyadenylated-ThiS-Proteins  (cytosol)
   Genes: G6238 or EG11587

458. _RXN_14382_Tala
   L-Cysteine-Desulfurase-persulfide + Sulfur-Carrier-Proteins-ThiI → Cysteine-Desulfurase-L-cysteine + Sulfurylated-ThiI  (cytosol)
   Genes: G7325

459. _RXN0_308_Tala
   L-Cysteine + Cysteine-Desulfurase-L-cysteine ⇌ L-Alanine + L-Cysteine-Desulfurase-persulfide  (cytosol)
   Genes: HS01304 or BSU29590 or G-55020 or G7325

460. _ALANINE__TRNA_LIGASE_RXN_Tala
   TRNA(Ala) + L-Alanine + ATP ⇌ L-Alanyl-tRNA(Ala) + Diphosphate + AMP  (cytosol)
   Genes: EG10034

461. _ALANINE_AMINOTRANSFERASE_RXN_Tala
   L-Glutamate + Pyruvate ⇌ 2-Oxoglutarate + L-Alanine  (cytosol)
   Genes: G-9184 or AT1G70580 or AT1G23310 or G-15380 or HS09332 or HS09610 or G7242 or G7184 or G0-9281

462. _GLUTAMATE_SYNTHASE_NADH_RXN_Tala
   2-Oxoglutarate + L-Glutamine + NADH + PROTON cy → 2 L-Glutamate + NAD+  (cytosol)
   Genes: YDL171C

463. _GMP_SYN_GLUT_RXN_Tala
   (9-D-Ribosylxanthine)-5'-phosphate + H2O + L-Glutamine + ATP ⇌ 2 PROTON cy + L-Glutamate + GMP + Diphosphate + AMP  (cytosol)
   Genes: EG10420 or YMR217W

464. _R341_RXN_Tala
   2 ATP + Hydrogenobyrinate + 2 L-Glutamine + 2 H2O ⇌ 2 ADP + Hydrogenobyrinate a,c diamide + 2 L-Glutamate + 2 PROTON cy + 2 Phosphate  (cytosol)
   Genes: G-487

465. _R342_RXN_Tala
   Hydrogenobyrinate a,c diamide + Co2+ + ATP + H2O ⇌ 3 PROTON cy + Cob(II)yrinate a,c diamide + ADP + Phosphate  (cytosol)
   Genes: G-491 or G-492 or G-504

466. _RXN_19344_Tala
   Cob(II)yrinate a,c diamide + a ⇌ cob(II)yrinate a,c-diamide-[corrinoid adenosyltranferase]  (cytosol)
   Genes: G-10061 or G-505

467. _R343_RXN_Tala
   2 cob(II)yrinate a,c-diamide-[corrinoid adenosyltranferase] + FADH2 ⇌ 2 cob(I)yrinate a,c-diamide-[corrinoid adenosyltranferase] + FAD + 2 PROTON cy  (cytosol)
   Genes: G-10072 or G-11349

468. _R344_RXN_Tala
   2 ATP + 2 cob(I)yrinate a,c-diamide-[corrinoid adenosyltranferase] ⇌ 2 Adenosyl cobyrinate a,c diamide + 2 a + 2 Inorganic triphosphate  (cytosol)
   Genes: G-10061 or G-505

469. _R345_RXN_Tala
   4 ATP + Adenosyl cobyrinate a,c diamide + 4 L-Glutamine + 4 H2O ⇌ 4 ADP + Adenosyl-cobyric acid + 4 L-Glutamate + 4 PROTON cy + 4 Phosphate  (cytosol)
   Genes: G-506 or G-10064

470. _RXN_6261_Tala
   ATP + Adenosyl-cobyric acid + D-1-Aminopropan-2-ol O-phosphate ⇌ ADP + Adenosyl cobinamide phosphate + Phosphate + PROTON cy  (cytosol)
   Genes: G-10069 or G-501 or G-11344

471. _COBINAMIDEKIN_RXN_Tala
   5'-deoxy-5'-adenosylcobinamide + ATP ⇌ PROTON cy + Adenosyl cobinamide phosphate + ADP  (cytosol)
   Genes: G-502 or G-10056

472. _COBINPGUANYLYLTRANS_RXN_Tala
   PROTON cy + Adenosyl cobinamide phosphate + GTP ⇌ Adenosine-GDP-cobinamide + Diphosphate  (cytosol)
   Genes: G-502 or G-10056 or G-11343

473. _RXN_13198_Tala
   Propanal + NADH + PROTON cy → 1-Propanol + NAD+  (cytosol)
   Genes: STM2052 or G3O-32155

474. _RXN_13615_Tala
   Decanoyl CoA + ETF-Oxidized + PROTON cy → Trans-Dec-2-enoyl-CoA + ETF-Reduced  (cytosol)
   Genes: G-15308 or HS04089

475. _RXN_13616_Tala
   Trans-Dec-2-enoyl-CoA + H2O → (S)-3-Hydroxydecanoyl-CoA  (cytosol)
   Genes: G-15310

476. _RXN_12490_Tala
   (S)-3-Hydroxydecanoyl-CoA + NAD+ → 3-Oxodecanoyl-CoA + NADH + PROTON cy  (cytosol)
   Genes: G-15310

477. _RXN_13617_Tala
   3-Oxodecanoyl-CoA + CoA → Octanoyl-CoA (n-C8:0CoA) + Acetyl-CoA  (cytosol)
   Genes: G-15309

478. _ACETYL_COA_ACETYLTRANSFER_RXN_Tala
   2 Acetyl-CoA ⇌ Acetoacetyl-CoA + CoA  (cytosol)
   Genes: EG11672 or G-44561 or G-17752 or AT5G48230 or AT5G47720 or G-14620 or G-15031 or G-10356 or G-10255 or HS01167 or HS04399 or G-9968 or YPL028W or G-96 or G-80394 or G-80637

479. _RXN_8807_Tala
   Succinate + Acetyl-CoA → Succinyl-CoA + Acetate  (cytosol)
   Genes: G-10131 or G-10253 or G-15976 or G-17807

480. _METHYLMALONYL_COA_MUT_RXN_Tala
   Succinyl-CoA ⇌ (R)-Methylmalonyl-CoA  (cytosol)
   Genes: G-9958 or G-9957 or G-10362 or G-10487 or G-10486 or G-15077 or G-15078 or HS07322 or EG11444

481. _SUCCCOASYN_RXN_Tala
   Succinate + CoA + ATP ⇌ Succinyl-CoA + ADP + Phosphate  (cytosol)
   Genes: G-10133 or G-10132 or G-10138 or G-10137 or HS08877 or HS06116 or G185E-5106 or G185E-5107 or G-18025 or G-18026 or EG10981 or EG10982

482. _RXNI_2_Tala
   Succinyl-CoA + Acetoacetate → Succinate + Acetoacetyl-CoA  (cytosol)
   Genes: HP0691 or HP0692 or HS01447

483. _TDPFUCACTRANS_RXN_Tala
   UIVJXHWSIFBBCY-FQLHZTMTSA-M + Acetyl-CoA ⇌ PROTON cy + YHXQWYBLXUELDA-HYPDDMKDSA-L + CoA  (cytosol)
   Genes: EG11455

484. _RXN_7657_Tala
   PROTON cy + 2 methylpropanal + NADH ⇌ Isobutyl alcohol + NAD+  (cytosol)
   Genes: YDL168W or YOL086C or YMR303C or YMR083W or YGL256W or YBR145W

485. _RXN_7643_Tala
   3-Methyl-2-oxobutanoate + PROTON cy → 2 methylpropanal + CO2  (cytosol)
   Genes: G-10082 or YGR087C or YLR134W or YLR044C

486. _ACETOLACTREDUCTOISOM_RXN_Tala
   (S)-2-Acetolactate + NADPH + PROTON cy → (R)-2,3-Dihydroxy-3-methylbutanoate + NADP+  (cytosol)
   Genes: G-34522 or EG10495

487. _DIHYDROXYISOVALDEHYDRAT_RXN_Tala
   (R)-2,3-Dihydroxy-3-methylbutanoate → 3-Methyl-2-oxobutanoate + H2O  (cytosol)
   Genes: G-9240 or G-34523 or EG10496

488. _2_ISOPROPYLMALATESYN_RXN_Tala
   3-Methyl-2-oxobutanoate + Acetyl-CoA + H2O ⇌ PROTON cy + 3-Carboxy-3-hydroxy-4-methylpentanoate + CoA  (cytosol)
   Genes: EG11226

489. _3_ISOPROPYLMALISOM_RXN_Tala
   3-Carboxy-3-hydroxy-4-methylpentanoate ⇌ 2-Isopropylmaleate + H2O  (cytosol)
   Genes: G-9233 or G-9232 or G-10404 or G-10403 or G-14983

490. _RXN_8991_Tala
   2-Isopropylmaleate + H2O ⇌ 3-Carboxy-2-hydroxy-4-methylpentanoate  (cytosol)
   Genes: G-9233 or G-9232 or G-10404 or G-10403

491. _3_ISOPROPYLMALDEHYDROG_RXN_Tala
   3-Carboxy-2-hydroxy-4-methylpentanoate + NAD+ ⇌ 3-Carboxy-4-methyl-2-oxopentanoate + NADH + PROTON cy  (cytosol)
   Genes: YCL018W or AT5G14200 or G-9234 or G-10405 or G-16018 or G6986 or EG11577

492. _RXN_7800_Tala
   PROTON cy + 3-Carboxy-4-methyl-2-oxopentanoate → 4-Methyl-2-oxopentanoate + CO2  (cytosol)
   Genes: YCL018W or AT5G14200 or G-9234 or G-10405 or G-16018 or G6986 or EG11577

493. _ACETOLACTSYN_RXN_Tala
   PROTON cy + 2 Pyruvate → (S)-2-Acetolactate + CO2  (cytosol)
   Genes: G-6663 or G-9238 or G-9236 or G-11666 or G-34518 or G-34519 or EG10501 or G8221 or EG10502 or EG10494 or EG10499 or EG10500

494. _ACETOLACTATE_DECARBOXYLASE_RXN_Tala
   PROTON cy + (S)-2-Acetolactate → R Acetoin + CO2  (cytosol)
   Genes: G-6681 or G-6682 or G-15409

495. _RR_BUTANEDIOL_DEHYDROGENASE_RXN_Tala
   R Acetoin + NADH + PROTON cy ⇌ (2R,3R)-butane-2,3-diol + NAD+  (cytosol)
   Genes: YAL060W

496. _RXN_11035_Tala
   R Acetoin + NADH + PROTON cy ⇌ (2R,3S)-butane-2,3-diol + NAD+  (cytosol)
   Genes: G-6713 or G-17774

497. _RXN_11034_Tala
   (3S)-3-hydroxybutan-2-one + NADH + PROTON cy ⇌ (2R,3S)-butane-2,3-diol + NAD+  (cytosol)
   Genes: YAL060W

498. _RXN_6081_Tala
   (S)-2-Acetolactate + A + PROTON cy → Diacetyl + CO2 + A(H2)  (cytosol)

499. _RXN_11036_Tala
   Diacetyl + NADH + PROTON cy → R Acetoin + NAD+  (cytosol)
   Genes: YAL060W

500. _RXN_11032_Tala
   Diacetyl + NADH + PROTON cy → (3S)-3-hydroxybutan-2-one + NAD+  (cytosol)
   Genes: G-6713 or G-6763 or G-17774 or EG12133

501. _SS_BUTANEDIOL_DEHYDROGENASE_RXN_Tala
   (3S)-3-hydroxybutan-2-one + NADH + PROTON cy ⇌ (2S,3S)-butane-2,3-diol + NAD+  (cytosol)
   Genes: G-6763 or G-6731 or G-17774

502. _RXN_9228_Tala
   2-methoxy-3-methyl-6-all-trans-heptaprenyl-1,4-benzoquinol + O2 + A(H2) ⇌ 2-heptaprenyl-3-methyl-5-hydroxy-6-methoxy-1,4-benzoquinol + H2O + A  (cytosol)

503. _RXN_9243_Tala
   2-methoxy-3-methyl-6-all-trans-nonaprenyl-1,4-benzoquinol + O2 + A(H2) ⇌ 3-demethylubiquinol-9 + H2O + A  (cytosol)
   Genes: G-10591 or G-10592

504. _RXN_9236_Tala
   2-decaprenyl-6-methoxy-3-methyl-1,4-benzoquinol + O2 + A(H2) ⇌ 2-decaprenyl-5-hydroxy-6-methoxy-3-methyl-1,4-benzoquinol + H2O + A  (cytosol)
   Genes: HS09521 or G-55031

505. _RXN_12104_Tala
   an epoxyqueuosine at position 34 of a tRNA containing GUN anticodon + A(H2) ⇌ a queuosine34 in tRNA + A + H2O  (cytosol)
   Genes: G12WB-675 or HP0100 or G7843

506. _OCTAPRENYL_METHYL_METHOXY_BENZOQ_OH_RXN_Tala
   2-Octaprenyl-3-methyl-6-methoxy- 1,4-benzoquinol + O2 + A(H2) ⇌ 2-Octaprenyl-3-methyl-5-hydroxy-6-methoxy-1,4-benzoquinol + H2O + A  (cytosol)
   Genes: G-55024 or G6365

507. _RXN_15198_Tala
   Tyramine + A + H2O → 4-Hydroxyphenylacetaldehyde + A(H2) + Ammonia  (cytosol)

508. _RXN_15339_Tala
   a trans-delta20-39-hydroxy-40-methyl-C60:1-[acp] + A ⇌ a trans-delta20-39-oxo-40-methyl-C60:1-[acp] + A(H2)  (cytosol)
   Genes: G185E-4279

509. _RXN_15338_Tala
   a cis-delta21-39-hydroxy-40-methyl-C59:1-[acp] + A ⇌ a cis-delta21-39-oxo-40-methyl-C59:1-[acp] + A(H2)  (cytosol)
   Genes: G185E-4279

510. _RXN1G_1530_Tala
   3-oxo-C87-trans-keto-mycolate-pks13 + A(H2) ⇌ C87-trans-keto-mycolate-pks13 + A  (cytosol)
   Genes: G185E-6745

511. _RXN1G_1529_Tala
   3-oxo-C86-cis-keto-mycolate-pks13 + A(H2) ⇌ C86-cis-keto-mycolate-pks13 + A  (cytosol)
   Genes: G185E-6745

512. _RXN1G_1528_Tala
   3-oxo-C86-trans-methoxy-mycolate-pks13 + A(H2) ⇌ C86-trans-methoxy-mycolate-pks13 + A  (cytosol)
   Genes: G185E-6745

513. _RXN1G_1527_Tala
   3-oxo-C85-cis-methoxy-mycolate-pks13 + A(H2) ⇌ C85-cis-methoxy-mycolate-pks13 + A  (cytosol)
   Genes: G185E-6745

514. _RXN1G_1486_Tala
   3-oxo-C78-alpha-mycolate-pks13 + A(H2) ⇌ C78-alpha-mycolate-pks13 + A  (cytosol)
   Genes: G185E-6745

515. _RXN_11738_Tala
   2-hydroxy-3-sulfopropanoic acid + A ⇌ 3spyr + A(H2)  (cytosol)
   Genes: G-12225

516. _RXN_11737_Tala
   3spyr + L-Glutamate → L-Cysteate + 2-Oxoglutarate  (cytosol)
   Genes: G-12235 or G-12236

517. _GLUTAMATESYN_RXN_Tala
   2-Oxoglutarate + L-Glutamine + NADPH + PROTON cy → 2 L-Glutamate + NADP+  (cytosol)
   Genes: EG10403 or EG10404 or G-9964 or G-9965 or G-9961 or G-9960 or G-9959

518. _RXN_15003_Tala
   L-Glutamate + LysW-C-Terminal-L-Glutamate + ATP → LysW-L-glutamate + ADP + Phosphate + PROTON cy  (cytosol)
   Genes: G-17812

519. _RXN_15005_Tala
   LysW-L-glutamate + ATP → LysW-L-glutamate-5-phosphate + ADP  (cytosol)
   Genes: G-17813

520. _RXN_15006_Tala
   LysW-L-glutamate-5-phosphate + NADPH + PROTON cy → LysW-L-glutamate 5-semialdehyde + NADP+ + Phosphate  (cytosol)
   Genes: G-17814

521. _RXN0_723_Tala
   Formate + CTP + PROTON cy → DCTP + CO2 + H2O  (cytosol)
   Genes: EG11417

522. _DCDPKIN_RXN_Tala
   DCDP + ATP ⇌ DCTP + ADP  (cytosol)
   Genes: HS04463 or HS00300 or AT4G09320 or YKL067W or EG10650 or EG10032

523. _DCTP_DEAM_RXN_Tala
   PROTON cy + H2O + DCTP → Ammonia + DUTP  (cytosol)
   Genes: G-12116 or EG11418

524. _DUTP_PYROP_RXN_Tala
   DUTP + H2O → PROTON cy + DUMP + Diphosphate  (cytosol)
   Genes: G-12118 or HS05235 or AT3G46940 or G7164 or EG10251

525. _RXN0_724_Tala
   Formate + UTP + PROTON cy → DUTP + CO2 + H2O  (cytosol)
   Genes: EG11417

526. _DUDPKIN_RXN_Tala
   DUDP + ATP ⇌ DUTP + ADP  (cytosol)
   Genes: HS04463 or HS00300 or AT4G09320 or YKL067W or EG10650

527. _THYKI_RXN_Tala
   Thymidine + ATP ⇌ PROTON cy + DTMP + ADP  (cytosol)
   Genes: G-15530 or HS09420 or HS09657 or AT5G23070 or AT3G07800 or GJAJ-5254 or EG10994

528. _CYTIDEAM_RXN_Tala
   PROTON cy + H2O + Deoxycytidine → Deoxyuridine + Ammonia  (cytosol)
   Genes: HS08334 or AT2G19570 or YLR245C or BSU25300 or EG10137

529. _DURIDKI_RXN_Tala
   Deoxyuridine + ATP → PROTON cy + DUMP + ADP  (cytosol)
   Genes: G-15530 or HS09420 or HS09657 or AT5G23070 or AT3G07800 or AT1G72040 or GJAJ-5254 or EG10994

530. _RXN0_745_Tala
   Formate + ATP + PROTON cy → CO2 + DATP + H2O  (cytosol)
   Genes: EG11417

531. _DADPKIN_RXN_Tala
   DADP + ATP ⇌ DATP + ADP  (cytosol)
   Genes: HS04463 or HS00300 or AT4G09320 or YKL067W or EG10650

532. _BM_DNA_Tala
   9.84175e-06 DATP + 9.84175e-06 DTTP + 1.12544e-05 DCTP + 1.17544e-05 DGTP → DNA  (cytosol)

533. _RXN0_746_Tala
   Formate + GTP + PROTON cy → DGTP + CO2 + H2O  (cytosol)
   Genes: EG11417

534. _DGDPKIN_RXN_Tala
   DGDP + ATP ⇌ DGTP + ADP  (cytosol)
   Genes: HS04463 or HS00300 or AT4G09320 or YKL067W or EG10650 or EG10032

535. _MANNONOXIDOREDUCT_RXN_Tala
   D-Fructuronate + NADH + PROTON cy ⇌ D-Mannonate + NAD+  (cytosol)
   Genes: G-15947 or EG20248

536. _MANNONDEHYDRAT_RXN_Tala
   D-Mannonate → H2O + 2-Dehydro-3-deoxy-D-gluconate  (cytosol)
   Genes: G-15948 or EG11066

537. _RXN_14910_Tala
   3-{3-[(2R,3S,4R,5R)-5-(6-amino-9H-purin-9-yl)-3,4-dihydroxytetrahydrofuran-2-yl]propanoyl}benzoic acid + H2O + PROTON cy → Futalosine + Ammonia  (cytosol)
   Genes: G-17733

538. _RXN_9780_Tala
   Futalosine + H2O → De-hypoxanthine futalosine + Hypoxanthine  (cytosol)
   Genes: G-10895

539. _5412_RXN_Tala
   PROTON cy + Precorrin 8 ⇌ Hydrogenobyrinate  (cytosol)
   Genes: G-490

540. _13154_RXN_Tala
   Precorrin 6A + NADPH + PROTON cy ⇌ Precorrin 6B + NADP+  (cytosol)
   Genes: G-488

541. _R321_RXN_Tala
   Precorrin 3 A + O2 + NADH + PROTON cy ⇌ Precorrin 3B + H2O + NAD+  (cytosol)
   Genes: G-510 or G-11340

542. _RXN0_882_Tala
   2-C-methyl-D-erythritol 2,4-cyclodiphosphate + PROTON cy + 2 Reduced ferredoxin → 1-hydroxy-2-methyl-2-(E)-butenyl 4-diphosphate + 2 Oxidized ferredoxin + H2O  (cytosol)
   Genes: AT5G60600

543. _RXN_16632_Tala
   2E-11Z-icosa-2-11-dienoyl-ACPs + NADH + PROTON cy ⇌ 11Z-icos-11-enoyl-ACPs + NAD+  (cytosol)
   Genes: G-44014

544. _RXN_16630_Tala
   11Z-3-oxo-icos-11-enoyl-ACPs + NADPH + PROTON cy ⇌ 3R-11Z-3-hydroxy-icos-11-enoyl-ACPs + NADP+  (cytosol)
   Genes: G-44013

545. _RXN_16631_Tala
   3R-11Z-3-hydroxy-icos-11-enoyl-ACPs ⇌ 2E-11Z-icosa-2-11-dienoyl-ACPs + H2O  (cytosol)
   Genes: G-44009

546. _RXN_16629_Tala
   Octadecenoyl-[acp] + Malonyl-[acyl-carrier protein] + PROTON cy ⇌ 11Z-3-oxo-icos-11-enoyl-ACPs + Acyl carrier protein + CO2  (cytosol)
   Genes: G-44012

547. _RXN_16625_Tala
   7Z-hexadec-7-enoyl-ACPs + Malonyl-[acyl-carrier protein] + PROTON cy ⇌ 9Z-3-oxo-octadec-9-enoyl-ACPs + Acyl carrier protein + CO2  (cytosol)
   Genes: G-44012

548. _RXN_16626_Tala
   9Z-3-oxo-octadec-9-enoyl-ACPs + NADPH + PROTON cy ⇌ 3R-9Z-3-hydroxy-octadec-9-enoyl-ACPs + NADP+  (cytosol)
   Genes: G-44013

549. _RXN_16627_Tala
   3R-9Z-3-hydroxy-octadec-9-enoyl-ACPs ⇌ 2E-9Z-octadeca-2-9-dienoyl-ACPs + H2O  (cytosol)
   Genes: G-44009

550. _RXN_16628_Tala
   2E-9Z-octadeca-2-9-dienoyl-ACPs + NADH + PROTON cy ⇌ Octadecenoyl-[acp] + NAD+  (cytosol)
   Genes: G-44014

551. _RXN_16621_Tala
   5Z-tetradec-5-enoyl-ACPs + Malonyl-[acyl-carrier protein] + PROTON cy ⇌ 7Z-3-oxo-hexadec-7-enoyl-ACPs + Acyl carrier protein + CO2  (cytosol)
   Genes: G-44012

552. _RXN_16622_Tala
   7Z-3-oxo-hexadec-7-enoyl-ACPs + NADPH + PROTON cy ⇌ 3R-7Z-3-hydroxy-hexadec-7-enoyl-ACPs + NADP+  (cytosol)
   Genes: G-44013

553. _RXN_16623_Tala
   3R-7Z-3-hydroxy-hexadec-7-enoyl-ACPs ⇌ 2E-7Z-hexadeca-2-7-dienoyl-ACPs + H2O  (cytosol)
   Genes: G-44009

554. _RXN_16624_Tala
   2E-7Z-hexadeca-2-7-dienoyl-ACPs + NADH + PROTON cy ⇌ 7Z-hexadec-7-enoyl-ACPs + NAD+  (cytosol)
   Genes: G-44014

555. _RXN_16615_Tala
   3Z-dodec-3-enoyl-ACPs + Malonyl-[acyl-carrier protein] + PROTON cy ⇌ 5Z-3-oxo-tetradec-5-enoyl-ACPs + Acyl carrier protein + CO2  (cytosol)
   Genes: G-44012

556. _RXN_16616_Tala
   5Z-3-oxo-tetradec-5-enoyl-ACPs + NADPH + PROTON cy ⇌ 3R-5Z-3-hydroxy-tetradec-5-enoyl-ACPs + NADP+  (cytosol)
   Genes: G-44013

557. _RXN_16619_Tala
   3R-5Z-3-hydroxy-tetradec-5-enoyl-ACPs ⇌ 2E-5Z-tetradeca-2-5-dienoyl-ACPs + H2O  (cytosol)
   Genes: G-44009

558. _RXN_16620_Tala
   2E-5Z-tetradeca-2-5-dienoyl-ACPs + NADH + PROTON cy ⇌ 5Z-tetradec-5-enoyl-ACPs + NAD+  (cytosol)
   Genes: G-44014

559. _RXN1G_4143_Tala
   a trans-keto-C61-meroacyl-[acp] + ATP + H2O ⇌ CPD1G-408 + Diphosphate + Acyl carrier protein  (cytosol)
   Genes: G185E-8097